# Monobactam biosynthesis - Burkholderia pseudomallei MSHR146
KEGG pathway bpsu00261
Organism: Burkholderia pseudomallei MSHR146 (Prokaryotes > Bacteria > Betaproteobacteria > Burkholderia)
Derived from the reference map by orthology, which does not show that the pathway is active here.
Class: Metabolism > Biosynthesis of other secondary metabolites

[Reactions]
* L-4-Hydroxyphenylglycine + L-Arginine + L-Serine => Nocardicin G. 5 ATP + 3 L-4-Hydroxyphenylglycine + L-Arginine + L-Serine + H2O <=> 5 AMP + 5 Diphosphate + Nocardicin G + L-4-Hydroxyphenylglycyl-L-arginine (R10880). Catalysed by MbtH protein: BBN_1773, BBN_1710, mbtH (BBN_4699).
* L-Aspartate => 4-Phospho-L-aspartate. ATP + L-Aspartate <=> ADP + 4-Phospho-L-aspartate (R00480, EC 2.7.2.4). Catalysed by aspartate kinase: BBN_1219.
* Sulfate => Adenylyl sulfate. ATP + Sulfate <=> Diphosphate + Adenylyl sulfate (R00529, EC 2.7.7.4). Catalysed by sulfate adenylyltransferase subunit 1: cysN (BBN_2610); sulfate adenylyltransferase subunit 2: cysD (BBN_1242), cysD (BBN_2611).
* Pyruvate + L-Aspartate 4-semialdehyde => (2S,4S)-4-Hydroxy-2,3,4,5-tetrahydrodipicolinate. L-Aspartate 4-semialdehyde + Pyruvate <=> (2S,4S)-4-Hydroxy-2,3,4,5-tetrahydrodipicolinate + H2O (R10147, EC 4.3.3.7). Catalysed by 4-hydroxy-tetrahydrodipicolinate synthase: dapA (BBN_1182), BBN_2632, dapA (BBN_3199).
* (2S,4S)-4-Hydroxy-2,3,4,5-tetrahydrodipicolinate => 2,3,4,5-Tetrahydrodipicolinate. 2,3,4,5-Tetrahydrodipicolinate + NAD+ + H2O <=> (2S,4S)-4-Hydroxy-2,3,4,5-tetrahydrodipicolinate + NADH + H+ (R04198, EC 1.17.1.8). Catalysed by 4-hydroxy-tetrahydrodipicolinate reductase: dapB (BBN_492).
* (2S,4S)-4-Hydroxy-2,3,4,5-tetrahydrodipicolinate => 2,3,4,5-Tetrahydrodipicolinate. 2,3,4,5-Tetrahydrodipicolinate + NADP+ + H2O <=> (2S,4S)-4-Hydroxy-2,3,4,5-tetrahydrodipicolinate + NADPH + H+ (R04199, EC 1.17.1.8). Catalysed by 4-hydroxy-tetrahydrodipicolinate reductase: dapB.

[Other genes on the map]
* asd (BBN_5156): aspartate-semialdehyde dehydrogenase [K00133; EC 1.2.1.11]
